Purine metabolism - Mycoplasma mycoides subsp. capri LC 95010
KEGG pathway mml00230
Organism: Mycoplasma mycoides subsp. capri LC 95010 (Prokaryotes > Bacteria > Mycoplasmatota > Mycoplasma)
Genes are placed on KEGG's reference pathway by orthology. The organism may not use every step.
Class: Metabolism > Nucleotide metabolism

Adenine ribonucleotide biosynthesis, IMP => ADP,ATP (module M00049, partly present):
Step 1: IMP => N6-(1,2-Dicarboxyethyl)-AMP. GTP + IMP + L-Aspartate <=> GDP + Orthophosphate + N6-(1,2-Dicarboxyethyl)-AMP (R01135, EC 6.3.4.4). Catalysed by adenylosuccinate synthase: purA (MLC_7750).
Step 2: N6-(1,2-Dicarboxyethyl)-AMP => AMP. N6-(1,2-Dicarboxyethyl)-AMP <=> Fumarate + AMP (R01083, EC 4.3.2.2). Catalysed by adenylosuccinate lyase: purB (MLC_7740).
Step 3: AMP <=> ADP. ATP + AMP <=> 2 ADP (R00127, EC 2.7.4.3). Catalysed by adenylate kinase: adk (MLC_6760).
Step 4: ADP <=> ATP. Reaction R00331. No gene is listed for this step.

Further reactions:
1-(5'-Phosphoribosyl)-5-amino-4-(N-succinocarboxamide)-imidazole <=> 1-(5'-Phosphoribosyl)-5-amino-4-imidazolecarboxamide. 1-(5'-Phosphoribosyl)-5-amino-4-(N-succinocarboxamide)-imidazole <=> Fumarate + 1-(5'-Phosphoribosyl)-5-amino-4-imidazolecarboxamide (R04559, EC 4.3.2.2). Catalysed by adenylosuccinate lyase: purB.
Inosine <=> Hypoxanthine. Inosine + Orthophosphate <=> Hypoxanthine + alpha-D-Ribose 1-phosphate (R01863, EC 2.4.2.1). Catalysed by purine-nucleoside phosphorylase: pnp (MLC_7580).
GMP <=> GDP. ATP + GMP <=> ADP + GDP (R00332, EC 2.7.4.8). Catalysed by guanylate kinase: gmk (MLC_2000).
Guanosine <=> Guanine. Guanosine + Orthophosphate <=> Guanine + alpha-D-Ribose 1-phosphate (R02147, EC 2.4.2.1). Catalysed by purine-nucleoside phosphorylase: pnp.
D-Ribose 5-phosphate => 5-Phospho-alpha-D-ribose 1-diphosphate. ATP + D-Ribose 5-phosphate <=> AMP + 5-Phospho-alpha-D-ribose 1-diphosphate (R01049, EC 2.7.6.1). Catalysed by ribose-phosphate pyrophosphokinase: prs (MLC_8380).
1-(5'-Phosphoribosyl)-5-amino-4-imidazolecarboxamide <=> 5-Amino-4-imidazolecarboxyamide. 1-(5'-Phosphoribosyl)-5-amino-4-imidazolecarboxamide + Diphosphate <=> 5-Amino-4-imidazolecarboxyamide + 5-Phospho-alpha-D-ribose 1-diphosphate (R04378, EC 2.4.2.7). Catalysed by adenine phosphoribosyltransferase: apt (MLC_4530).
Hypoxanthine => IMP. IMP + Diphosphate <=> Hypoxanthine + 5-Phospho-alpha-D-ribose 1-diphosphate (R01132, EC 2.4.2.8). Catalysed by hypoxanthine phosphoribosyltransferase: hpt (MLC_2820), hpt (MLC_7730).
Adenine <=> Deoxyadenosine. Deoxyadenosine + Orthophosphate <=> Adenine + 2-Deoxy-D-ribose 1-phosphate (R02557, EC 2.4.2.1). Catalysed by purine-nucleoside phosphorylase: pnp.
Deoxyadenosine => dAMP. ATP + Deoxyadenosine <=> ADP + dAMP (R02089, EC 2.7.1.76). Catalysed by deoxyadenosine/deoxycytidine kinase: MLC_4190.
dAMP <=> dADP. ATP + dAMP <=> ADP + dADP (R01547, EC 2.7.4.3). Catalysed by adenylate kinase: adk.
Deoxyinosine <=> Hypoxanthine. Deoxyinosine + Orthophosphate <=> Hypoxanthine + 2-Deoxy-D-ribose 1-phosphate (R02748, EC 2.4.2.1). Catalysed by purine-nucleoside phosphorylase: pnp.
AMP <=> Adenine. AMP + Diphosphate <=> Adenine + 5-Phospho-alpha-D-ribose 1-diphosphate (R00190, EC 2.4.2.7). Catalysed by adenine phosphoribosyltransferase: apt.
Adenosine <=> Adenine. Adenosine + Orthophosphate <=> Adenine + alpha-D-Ribose 1-phosphate (R01561, EC 2.4.2.1). Catalysed by purine-nucleoside phosphorylase: pnp.
Xanthine => Xanthosine 5'-phosphate. Xanthosine 5'-phosphate + Diphosphate <=> Xanthine + 5-Phospho-alpha-D-ribose 1-diphosphate (R02142, EC 2.4.2.8). Catalysed by hypoxanthine phosphoribosyltransferase: hpt.
Xanthosine <=> Xanthine. Xanthosine + Orthophosphate <=> Xanthine + alpha-D-Ribose 1-phosphate (R02297, EC 2.4.2.1). Catalysed by purine-nucleoside phosphorylase: pnp.
Carbamoyl phosphate => HCO3- + Ammonia. ATP + Ammonia + HCO3- <=> ADP + Carbamoyl phosphate + H2O (R00150, EC 2.7.2.2). Catalysed by carbamate kinase: arcC (MLC_6520).
ADP => dADP. dADP + Thioredoxin disulfide + H2O <=> Thioredoxin + ADP (R02017, EC 1.17.4.1). Catalysed by ribonucleoside-diphosphate reductase alpha chain: nrdE (MLC_7810); ribonucleoside-diphosphate reductase beta chain: nrdF (MLC_7830).
GMP => IMP. IMP + Ammonia + NADP+ <=> GMP + NADPH + H+ (R01134, EC 1.7.1.7). Catalysed by GMP reductase: guaC (MLC_0460).
Guanine => GMP. GMP + Diphosphate <=> Guanine + 5-Phospho-alpha-D-ribose 1-diphosphate (R01229, EC 2.4.2.8). Catalysed by hypoxanthine phosphoribosyltransferase: hpt.
GDP => dGDP. dGDP + Thioredoxin disulfide + H2O <=> GDP + Thioredoxin (R02019, EC 1.17.4.1). Catalysed by ribonucleoside-diphosphate reductase alpha chain: nrdE; ribonucleoside-diphosphate reductase beta chain: nrdF.
dGTP => dGMP. dGTP + H2O <=> dGMP + Diphosphate (R01855, EC 3.6.1.-). Catalysed by XTP/dITP diphosphohydrolase: MLC_5790.
dGMP <=> dGDP. ATP + dGMP <=> ADP + dGDP (R02090, EC 2.7.4.8). Catalysed by guanylate kinase: gmk.
N6-Succino-2-amino-2'-deoxyadenylate => dZMP. N6-Succino-2-amino-2'-deoxyadenylate <=> dZMP + Fumarate (R12851, EC 4.3.2.2). Catalysed by adenylosuccinate lyase: purB.
dZMP => dZDP. dZMP + ATP <=> dZDP + ADP (R12852, EC 2.7.4.8). Catalysed by guanylate kinase: gmk.
Deoxyguanosine <=> Guanine. Deoxyguanosine + Orthophosphate <=> Guanine + 2-Deoxy-D-ribose 1-phosphate (R01969, EC 2.4.2.1). Catalysed by purine-nucleoside phosphorylase: pnp.
GTP => Guanosine 3'-diphosphate 5'-triphosphate. ATP + GTP <=> AMP + Guanosine 3'-diphosphate 5'-triphosphate (R00429, EC 2.7.6.5). Catalysed by GTP diphosphokinase / guanosine-3',5'-bis(diphosphate) 3'-diphosphatase: relA (MLC_4540).
Guanosine 3',5'-bis(diphosphate) <=> GDP. Guanosine 3',5'-bis(diphosphate) + H2O <=> GDP + Diphosphate (R00336, EC 3.1.7.2). Catalysed by GTP diphosphokinase / guanosine-3',5'-bis(diphosphate) 3'-diphosphatase: relA.
ITP => IMP. ITP + H2O <=> IMP + Diphosphate (R00720, EC 3.6.1.66). Catalysed by XTP/dITP diphosphohydrolase: MLC_5790.
alpha-D-Ribose 1-phosphate <=> D-Ribose 5-phosphate (R01057, EC 5.4.2.2). Catalysed by phosphoglucomutase: manB (MLC_7500).
XTP => Xanthosine 5'-phosphate. XTP + H2O <=> Xanthosine 5'-phosphate + Diphosphate (R02720, EC 3.6.1.66). Catalysed by XTP/dITP diphosphohydrolase: MLC_5790.
dITP => 2'-Deoxyinosine 5'-phosphate. dITP + H2O <=> 2'-Deoxyinosine 5'-phosphate + Diphosphate (R03531, EC 3.6.1.66). Catalysed by XTP/dITP diphosphohydrolase: MLC_5790.
2',3'-Cyclic AMP => 3'-AMP. 2',3'-Cyclic AMP + H2O <=> 3'-AMP (R03537, EC 3.1.4.16). Catalysed by 2',3'-cyclic-nucleotide 2'-phosphodiesterase: MLC_4710.
2',3'-Cyclic GMP => Guanosine 3'-phosphate. 2',3'-Cyclic GMP + H2O <=> Guanosine 3'-phosphate (R05135, EC 3.1.4.16). Catalysed by 2',3'-cyclic-nucleotide 2'-phosphodiesterase: MLC_4710.

Modules complete in this genome:
PRPP biosynthesis, ribose-5P => PRPP (M00005)
